# Cardiolipin Biosynthesis CL(a-13:0/i-13:0/i-16:0/18:2(9Z,11Z))[rac] (SMP0379659)

Organism: Homo sapiens
Category: Metabolite Pathway / Metabolic

## Description
Cardiolipin (CL) is an important component of the inner mitochondrial membrane where it constitutes about 20% of the total lipid composition. It is essential for the optimal function of numerous enzymes that are involved in mitochondrial energy metabolism (Wikipedia). Cardiolipin biosynthesis occurs mainly in the mitochondria, but there also exists an alternative synthesis route for CDP-diacylglycerol that takes place in the endoplasmic reticulum. This second route may supplement this pathway. All membrane-localized enzymes are coloured dark green in the image. First, dihydroxyacetone phosphate (or glycerone phosphate) from glycolysis is used by the cytosolic enzyme glycerol-3-phosphate dehydrogenase [NAD(+)] to synthesize sn-glycerol 3-phosphate. Second, the mitochondrial outer membrane enzyme glycerol-3-phosphate acyltransferase esterifies an acyl-group to the sn-1 position of sn-glycerol 3-phosphate to form 1-acyl-sn-glycerol 3-phosphate (lysophosphatidic acid or LPA). Third, the enzyme 1-acyl-sn-glycerol-3-phosphate acyltransferase converts LPA into phosphatidic acid (PA or 1,2-diacyl-sn-glycerol 3-phosphate) by esterifying an acyl-group to the sn-2 position of the glycerol backbone. PA is then transferred to the inner mitochondrial membrane to continue cardiolipin synthesis. Fourth, magnesium-dependent phosphatidate cytidylyltransferase catalyzes the conversion of PA into CDP-diacylglycerol. Fifth, CDP-diacylglycerol--glycerol-3-phosphate 3-phosphatidyltransferase synthesizes phosphatidylglycerophosphate (PGP). Sixth, phosphatidylglycerophosphatase and protein-tyrosine phosphatase dephosphorylates PGP to form phosphatidylglycerol (PG). Last, cardiolipin synthase catalyzes the synthesis of cardiolipin by transferring a phosphatidyl group from a second CDP-diacylglycerol to PG. It requires a divalent metal cation cofactor.

## Reactions among these elements
1. Dihydroxyacetone phosphate + NADH => Glycerol 3-phosphate + NAD; enzyme: Glycerol-3-phosphate dehydrogenase [NAD(+)], cytoplasmic (GPD1)
2. Anteisotridecanoyl-CoA + Glycerol 3-phosphate => Coenzyme A + LysoPA(a-13:0/0:0); enzyme: Glycerol-3-phosphate acyltransferase (GPAM)
3. LysoPA(a-13:0/0:0) + Isotridecanoyl-CoA => PA(a-13:0/i-13:0) + Coenzyme A; enzyme: 1-Acyl-sn-glycerol-3-phosphate acyltransferase epsilon (AGPAT5)
4. Cytidine triphosphate + PA(a-13:0/i-13:0) => Pyrophosphate + CDP-DG(a-13:0/i-13:0); enzyme: Phosphatidate cytidylyltransferase 2 (CDS2)
5. CDP-DG(a-13:0/i-13:0) + Glycerol 3-phosphate => PGP(a-13:0/i-13:0) + Cytidine monophosphate; enzyme: CDP-diacylglycerol--glycerol-3-phosphate 3-phosphatidyltransferase, mitochondrial (PGS1)

## Proteins
Glycerol-3-phosphate dehydrogenase [NAD(+)], cytoplasmic (GPD1, P21695); 1-Acyl-sn-glycerol-3-phosphate acyltransferase epsilon (AGPAT5, Q9NUQ2); Phosphatidate cytidylyltransferase 2 (CDS2, O95674); CDP-diacylglycerol--glycerol-3-phosphate 3-phosphatidyltransferase, mitochondrial (PGS1, Q32NB8); Phosphatidylglycerophosphatase and protein-tyrosine phosphatase 1 (PTPMT1, Q8WUK0); Cardiolipin synthase (CRLS1, Q9UJA2); Glycerol-3-phosphate acyltransferase

## Genes in the diagram
GPAM

## Metabolites
Anteisotridecanoyl-CoA; CDP-DG(a-13:0/i-13:0); CDP-DG(i-16:0/18:2(9Z,11Z)); Coenzyme A; Cytidine monophosphate; Cytidine triphosphate; Dihydroxyacetone phosphate; Glycerol 3-phosphate; Hydrogen Ion; Isotridecanoyl-CoA; LysoPA(a-13:0/0:0); NAD; NADH; PA(a-13:0/i-13:0); PG(16:0/16:0); PGP(a-13:0/i-13:0); Phosphate; Pyrophosphate; Water

## References
PMID 16678169, PMID 21173190, PMID 22409430, PMID 16460752, PMID 24549054, PMID 7772607, PMID 14702039, PMID 17974005